Thiamine metabolism in an organism or community that the file does not name
Subsystem of 1496.5994.PATRIC.KEGGprot.bhi (csbl/cdifficile_diet_interactions), a genome-scale metabolic model of an organism or community that the file does not name. It holds 9 reactions and 16 genes.
The model file names no subsystems; reactions are grouped by the subsystem or pathway that their identifiers have in BiGG, VMH, KEGG or MetaCyc, so a group may be only a fragment of its pathway.
Identifiers like cdf:CD630_16000 are KEGG genes, often of other species, which seem to stand in for this genome's matching genes.

- 4-Methyl-5--2-hydroxyethyl-thiazole + ATP ⇌ 4-Methyl-5--2-phosphoethyl-thiazole + ADP + H+ in the cytosol. Hydroxyethylthiazole Kinase (EC 2.7.1.50), encoded by cdf:CD630_16000 or bmet:BMMGA3_07545 or beo:BEH_07000.
- 4-Amino-2-methyl-5-diphosphomethylpyrimidine + H+ + 4-Methyl-5--2-phosphoethyl-thiazole ⇌ PPi + Thiamine phosphate in the cytosol. Tmp-Ppase (EC 2.5.1.3), encoded by cdf:CD630_16010 or pbj:VN24_01925 or cdf:CD630_17060.
- Thiamine phosphate + H2O → Thiamin + Phosphate + H+ in the cytosol. Rxnqt-4191.D (EC 3.1.3.-, 3.1.3.100, 3.1.3.2), encoded by cdf:CD630_25760 or psuu:Psuf_007680 or pdc:CDIF630_03668 or ddh:Desde_2778 or llm:llmg_1854.
- ATP + Thiamin ⇌ AMP + TPP + H+ in the cytosol. Thiamine Pyrophosphokinase (EC 2.7.6.2), encoded by cdf:CD630_25740 or jpo:G7058_02120.
- TPP + H2O ⇌ Phosphate + H+ + Thiamine phosphate in the cytosol. Thiamin Diphosphate Phosphohydrolase (EC 3.6.1.15), encoded by cdf:CD630_25760 or psuu:Psuf_007680 or pdc:CDIF630_03668 or ddh:Desde_2778.
- Glyceraldehyde3-phosphate + Pyruvate + H+ → 1-deoxy-D-xylulose5-phosphate + CO2 in the cytosol. 1-Deoxy-D-Xylulose-5-Phosphate Synthase (EC 2.2.1.7), encoded by cdf:CD630_12070.
- (2R,5Z)-4-methyl-5-[2-(phosphonatooxy)ethylidene]-2,5-dihydro-1,3-thiazole-2-carboxylate → 2-(2-Carboxy-4-methylthiazol-5-yl)ethyl phosphate in the cytosol. 2-(2-carboxy-4-methylthiazol-5-yl)ethyl phosphate isomerase (EC 5.3.99.10), encoded by bthi:BTK_04255.
- Toxopyrimidine + ATP ⇌ ADP + H+ + 4-Amino-5-phosphomethyl-2-methylpyrimidine in the cytosol. Hydroxymethylpyrimidine Kinase (Phosphorylating) (EC 2.7.1.49), encoded by cdf:CD630_15990.
- 4-Amino-5-phosphomethyl-2-methylpyrimidine + ATP ⇌ ADP + 4-Amino-2-methyl-5-diphosphomethylpyrimidine in the cytosol. Hydroxymethylpyrimidine Phosphokinase (EC 2.7.4.7), encoded by cdf:CD630_15990.

Genes: cdf:CD630_16000, bmet:BMMGA3_07545, beo:BEH_07000, cdf:CD630_25760, psuu:Psuf_007680, pdc:CDIF630_03668, ddh:Desde_2778, llm:llmg_1854, cdf:CD630_12070, bthi:BTK_04255, cdf:CD630_16010, pbj:VN24_01925, cdf:CD630_17060, cdf:CD630_25740, jpo:G7058_02120, cdf:CD630_15990